C5-Branched dibasic acid metabolism in an organism or community that the file does not name
Subsystem of ATLASmodel_new (apachecolab/GEM-Generation-Pipeline), a genome-scale metabolic model of an organism or community that the file does not name. It holds 16 reactions.
The model file names no subsystems; reactions are grouped by the subsystem or pathway that their identifiers have in BiGG, VMH, KEGG or MetaCyc, so a group may be only a fragment of its pathway.

1. R1642
   Methyloxaloacetate ⇌ CO2 + 2-Oxobutanoate
   KEGG R00995

2. R48023
   L-Glutamate + Methyloxaloacetate ⇌ 2-Oxoglutarate + L-threo-3-Methylaspartate
   KEGG R04269

3. R133106
   L-threo-3-Methylaspartate ⇌ Ammonia + Mesaconate
   KEGG R03696

4. R127383
   CoA|CoenzymeA|CoA-SH| + Mesaconate ⇌ H2O + 2-Methylfumaryl-CoA
   KEGG R03695

5. R132200
   (S)-2-Methylmalate ⇌ H2O + Mesaconate
   KEGG R03693

6. R132280
   H2O + Mesaconate ⇌ L-threo-3-Methylmalate
   KEGG R03694

7. R133675
   L-Glutamate ⇌ L-threo-3-Methylaspartate
   KEGG R00262

8. R129899
   H2O + 4-Methylene-L-glutamine ⇌ Ammonia + 4-Methylene-L-glutamate
   KEGG R02712

9. R131433
   cis-Aconitate ⇌ CO2 + Itaconate
   KEGG R02243

10. R117943
   Succinyl-CoA + Itaconate ⇌ Succinate + Itaconyl-CoA
   KEGG R02407

11. R137721
   Succinyl-CoA + (S)-2-Methylmalate ⇌ Succinate + (3S)-Citramalyl-CoA
   KEGG R03154

12. R117724
   Acetyl-CoA|Acetylcoenzyme A| + (S)-2-Methylmalate ⇌ Acetate + (3S)-Citramalyl-CoA
   KEGG R03153

13. R132134
   Citramalate ⇌ Pyruvate + Acetate
   KEGG R00325

14. R137804
   (3S)-Citramalyl-CoA ⇌ Pyruvate + Acetyl-CoA|Acetylcoenzyme A|
   KEGG R00237

15. R137841
   (3S)-Citramalyl-CoA ⇌ H2O + Itaconyl-CoA
   KEGG R02491

16. R137826
   H2O + 2-Methylmaleate ⇌ D-threo-3-Methylmalate
   KEGG R03897